One subsystem of AGORA2 Sarcina nov ERR1022421, a genome-scale metabolic model of Sarcina nov ERR1022421, version 2.01: 7 reactions and 11 genes.

1. D-Fructose 1-Phosphate D-Glyceraldehyde-3-Phosphate-Lyase, EC 4.1.2.13
   D-Fructose 1-phosphate <=> Dihydroxyacetone phosphate + D-Glyceraldehyde  (cytosol)
   Genes: ERR1022421.contigs.RAST.CDS.2897 or ERR1022421.contigs.RAST.CDS.4990 or ERR1022421.contigs.RAST.CDS.269

2. Hexokinase (D-Fructose:ATP), EC 2.7.1.1, 2.7.1.4
   ATP + D-Fructose => ADP + D-Fructose 6-phosphate + H+  (cytosol)
   Genes: ERR1022421.contigs.RAST.CDS.5593

3. Mannose-6-Phosphate Isomerase, EC 5.3.1.8
   D-Mannose 6-phosphate <=> D-Fructose 6-phosphate  (cytosol)
   Genes: ERR1022421.contigs.RAST.CDS.5258

4. mannose-1-phosphate guanylyltransferase, EC 2.7.7.13
   GTP + H+ + D-Mannose 1-phosphate => GDP-alpha-D-mannose(2-) + Diphosphate  (cytosol)
   Genes: ERR1022421.contigs.RAST.CDS.902

5. Mannose-1-Phosphate Guanylyltransferase (GDP), EC 2.7.7.22
   GDP + H+ + D-Mannose 1-phosphate => GDP-alpha-D-mannose(2-) + phosphate  (cytosol)
   Genes: ERR1022421.contigs.RAST.CDS.3520

6. Alpha-galactosidase (EC 3.2.1.22)
   H2O + mannotriose (beta-1,4) <=> D-Galactose + Melibiose  (cytosol)
   Genes: ERR1022421.contigs.RAST.CDS.4570 or ERR1022421.contigs.RAST.CDS.5666

7. Phosphomannomutase, EC 5.4.2.8
   D-Mannose 1-phosphate <=> D-Mannose 6-phosphate  (cytosol)
   Genes: ERR1022421.contigs.RAST.CDS.4643 or ERR1022421.contigs.RAST.CDS.6136 or ERR1022421.contigs.RAST.CDS.902

Subsystem: Fructose and mannose metabolism